A KEGG organism pathway
Organism: Wolbachia endosymbiont of Spodoptera picta (Prokaryotes > Bacteria > Alphaproteobacteria > Wolbachia)
Derived from the reference map by orthology, which does not show that the pathway is active here.

Reaction sequence 1:
1) Phosphatidate => CDP-diacylglycerol. CTP + Phosphatidate <=> Diphosphate + CDP-diacylglycerol (R01799, EC 2.7.7.41). Catalysed by phosphatidate cytidylyltransferase: JKF54_01535.
2) CDP-diacylglycerol => Phosphatidylserine. CDP-diacylglycerol + L-Serine <=> CMP + Phosphatidylserine (R01800, EC 2.7.8.8). Catalysed by CDP-diacylglycerol---serine O-phosphatidyltransferase: JKF54_04875.
3) Phosphatidylserine => Phosphatidylethanolamine. Phosphatidylserine <=> Phosphatidylethanolamine + CO2 (R02055, EC 4.1.1.65). Catalysed by phosphatidylserine decarboxylase: JKF54_04880.

Further reactions:
1,2-Diacyl-sn-glycerol => Phosphatidate. ATP + 1,2-Diacyl-sn-glycerol <=> ADP + Phosphatidate (R02240, EC 2.7.1.107). Catalysed by diacylglycerol kinase (ATP): JKF54_04130.
sn-Glycerol 3-phosphate <=> Glycerone phosphate. sn-Glycerol 3-phosphate + NAD+ <=> Glycerone phosphate + NADH + H+ (R00842, EC 1.1.1.94). Catalysed by glycerol-3-phosphate dehydrogenase (NAD(P)+): JKF54_02360.
1-Acyl-sn-glycerol 3-phosphate => Phosphatidate. Phosphatidate + CoA <=> 1-Acyl-sn-glycerol 3-phosphate + Acyl-CoA (R02241, EC 2.3.1.51). Catalysed by 1-acyl-sn-glycerol-3-phosphate acyltransferase: JKF54_03645.
sn-Glycerol 3-phosphate <=> Glycerone phosphate. sn-Glycerol 3-phosphate + NADP+ <=> Glycerone phosphate + NADPH + H+ (R00844, EC 1.1.1.94). Catalysed by glycerol-3-phosphate dehydrogenase (NAD(P)+): JKF54_02360.
sn-Glycerol 3-phosphate => 1-Acyl-sn-glycerol 3-phosphate. Acyl phosphate + sn-Glycerol 3-phosphate <=> 1-Acyl-sn-glycerol 3-phosphate + Orthophosphate (R12241, EC 2.3.1.275). Catalysed by acyl phosphate:glycerol-3-phosphate acyltransferase: JKF54_04860.
CDP-diacylglycerol => Phosphatidylglycerophosphate. CDP-diacylglycerol + sn-Glycerol 3-phosphate <=> CMP + Phosphatidylglycerophosphate (R01801, EC 2.7.8.5). Catalysed by CDP-diacylglycerol---glycerol-3-phosphate 3-phosphatidyltransferase: pgsA (JKF54_05315).
Phosphatidylglycerophosphate => Phosphatidylglycerol. Phosphatidylglycerophosphate + H2O <=> Phosphatidylglycerol + Orthophosphate (R02029, EC 3.1.3.27). Catalysed by phosphatidylglycerophosphatase A: JKF54_02355.

Name of this pathway: Glycerophospholipid metabolism - Wolbachia endosymbiont of Spodoptera picta
KEGG pathway wes00564
Class: Metabolism > Lipid metabolism

Modules complete in this genome:
Phosphatidylethanolamine (PE) biosynthesis, PA => PS => PE (M00093)
